A KEGG organism pathway
Organism: Enterobacter sichuanensis (Prokaryotes > Bacteria > Enterobacteria > Enterobacter) (part 7 of 10)
Genes are placed on KEGG's reference pathway by orthology. The organism may not use every step.

[Further reactions]
  1-Acyl-sn-glycerol 3-phosphate <=> Phosphatidate. Phosphatidate + CoA <=> 1-Acyl-sn-glycerol 3-phosphate + Acyl-CoA (R02241, EC 2.3.1.51). Catalysed by 1-acyl-sn-glycerol-3-phosphate acyltransferase: C1N69_19340.
  2,5-Dioxopentanoate <=> 2-Oxoglutarate. 2,5-Dioxopentanoate + NADP+ + H2O <=> 2-Oxoglutarate + NADPH + H+ (R00264, EC 1.2.1.3). Catalysed by aldehyde dehydrogenase (NAD+): C1N69_02760.
  (S)-1-Pyrroline-5-carboxylate <=> L-Proline. L-Proline + NAD+ <=> (S)-1-Pyrroline-5-carboxylate + NADH + H+ (R01248, EC 1.5.1.2). Catalysed by pyrroline-5-carboxylate reductase: C1N69_04690.
  1,6-Anhydro-N-acetyl-beta-muramate <=> N-Acetylmuramic acid 6-phosphate. ATP + 1,6-Anhydro-N-acetyl-beta-muramate + H2O <=> ADP + N-Acetylmuramic acid 6-phosphate (R12755, EC 2.7.1.170). Catalysed by anhydro-N-acetylmuramic acid kinase: C1N69_09845.
  Prephenate <=> L-Arogenate. Oxaloacetate + L-Arogenate <=> L-Aspartate + Prephenate (R01731, EC 2.6.1.57). Catalysed by aromatic-amino-acid transaminase: C1N69_01550.
  Pectin <=> Pectate. Pectin + n H2O <=> n Methanol + Pectate (R02362, EC 3.1.1.11). Catalysed by pectinesterase: C1N69_06610.
  L-Ornithine <=> D-Ornithine (R00672, EC 5.1.1.10). Catalysed by amino-acid racemase: C1N69_18595.
  L-Arogenate <=> L-Phenylalanine. L-Arogenate <=> L-Phenylalanine + H2O + CO2 (R00691, EC 4.2.1.51). Catalysed by chorismate mutase / prephenate dehydratase: pheA.
  N-Acetyl-D-glucosamine <=> N-Acetyl-D-glucosamine 6-phosphate. ATP + N-Acetyl-D-glucosamine <=> ADP + N-Acetyl-D-glucosamine 6-phosphate (R01201, EC 2.7.1.59). Catalysed by N-acetylglucosamine kinase: C1N69_08840.
  L-Ornithine <=> Putrescine. L-Ornithine <=> Putrescine + CO2 (R00670, EC 4.1.1.17). Catalysed by ornithine decarboxylase: speF (C1N69_06300), speF (C1N69_19105).
  Nitrate <=> Nitrite. Nitrate + Hydroquinone <=> Nitrite + Quinone + H2O (R09497, EC 1.7.5.1). Catalysed by nitrate reductase / nitrite oxidoreductase, alpha subunit: C1N69_12770; nitrate reductase / nitrite oxidoreductase, beta subunit: narH; nitrate reductase gamma subunit: narI.
  UDP-glucuronate <=> UDP-D-galacturonate (R01385, EC 5.1.3.6). Catalysed by UDP-glucuronate 4-epimerase: C1N69_14875.
  Hexadecanoic acid <=> Palmitoyl-CoA. ATP + Hexadecanoic acid + CoA <=> AMP + Palmitoyl-CoA + Diphosphate (R01280, EC 6.2.1.3). Catalysed by long-chain-fatty-acid---CoA ligase: C1N69_13500.
  Ubiquinone + NADH + H+ => Ubiquinol + NAD+. Ubiquinone + NADH + H+ + 4 H+ <=> Ubiquinol + NAD+ + 4 H+ (R11945, EC 7.1.1.2). Catalysed by NADH-quinone oxidoreductase subunit A: nuoA (C1N69_15855); NADH-quinone oxidoreductase subunit E: C1N69_15840; NADH-quinone oxidoreductase subunit F: C1N69_15835; NADH-quinone oxidoreductase subunit G: C1N69_15830; NADH-quinone oxidoreductase subunit H: C1N69_15825; NADH-quinone oxidoreductase subunit I: C1N69_15820; NADH-quinone oxidoreductase subunit J: C1N69_15815; NADH-quinone oxidoreductase subunit K: C1N69_15810; NADH-quinone oxidoreductase subunit L: C1N69_15805; NADH-quinone oxidoreductase subunit M: C1N69_15800; NADH-quinone oxidoreductase subunit N: C1N69_15795; NADH-quinone oxidoreductase subunit C/D: C1N69_15845.
  D-Ribose 5-phosphate <=> 5-Phospho-alpha-D-ribose 1-diphosphate. ATP + D-Ribose 5-phosphate <=> AMP + 5-Phospho-alpha-D-ribose 1-diphosphate (R01049, EC 2.7.6.1). Catalysed by ribose-phosphate pyrophosphokinase: C1N69_12900.
  2-Oxoadipate <=> Glutaryl-CoA. 2-Oxoadipate + CoA + NAD+ <=> Glutaryl-CoA + CO2 + NADH + H+ (R01933, EC 1.2.1.-). Catalysed by dihydrolipoyl dehydrogenase: lpdA; 2-oxoglutarate dehydrogenase E2 component (dihydrolipoamide succinyltransferase): C1N69_06415.
  Malonyl-[acyl-carrier protein] + Hexadecanoyl-[acp] <=> 3-Oxostearoyl-[acp]. Hexadecanoyl-[acp] + Malonyl-[acyl-carrier protein] <=> 3-Oxostearoyl-[acp] + Acyl-carrier protein + CO2 (R07762, EC 2.3.1.179, 2.3.1.41). Catalysed by 3-oxoacyl-[acyl-carrier-protein] synthase I: C1N69_16060; 3-oxoacyl-[acyl-carrier-protein] synthase II: C1N69_08720.
  3-Oxostearoyl-[acp] <=> (3R)-3-Hydroxyoctadecanoyl-[acyl-carrier protein]. 3-Oxostearoyl-[acp] + NADPH + H+ <=> (3R)-3-Hydroxyoctadecanoyl-[acyl-carrier protein] + NADP+ (R07763, EC 1.1.1.100). Catalysed by 3-oxoacyl-[acyl-carrier protein] reductase: C1N69_04240, C1N69_05905, C1N69_08710.
  (3R)-3-Hydroxyoctadecanoyl-[acyl-carrier protein] <=> (2E)-Octadecenoyl-[acp]. (3R)-3-Hydroxyoctadecanoyl-[acyl-carrier protein] <=> (2E)-Octadecenoyl-[acp] + H2O (R07764, EC 2.3.1.-, 4.2.1.-). Catalysed by 3-hydroxyacyl-[acyl-carrier-protein] dehydratase: fabZ.
  (2E)-Octadecenoyl-[acp] <=> Octadecanoyl-[acyl-carrier protein]. (2E)-Octadecenoyl-[acp] + NADH + H+ <=> Octadecanoyl-[acyl-carrier protein] + NAD+ (R07765, EC 1.3.1.9). Catalysed by enoyl-[acyl-carrier protein] reductase I: fabI.
  Octanoic acid <=> [Lipoyl-carrier protein E2]-N6-octanoyl-L-lysine. ATP + Octanoic acid + Lipoyl-carrier protein E2 <=> [Lipoyl-carrier protein E2]-N6-octanoyl-L-lysine + AMP + Diphosphate (R12429, EC 6.3.1.20). Catalysed by lipoate---protein ligase: lplA (C1N69_03090).
  Retinol <=> Retinal. Retinol + NAD+ <=> Retinal + NADH + H+ (R02124, EC 1.1.1.1). Catalysed by S-(hydroxymethyl)glutathione dehydrogenase / alcohol dehydrogenase: C1N69_10880; alcohol dehydrogenase, propanol-preferring: C1N69_11600.
  CoA <=> Acyl-carrier protein. CoA + Apo-[acyl-carrier protein] <=> Adenosine 3',5'-bisphosphate + Acyl-carrier protein (R01625, EC 2.7.8.7, 2.7.8.-). Catalysed by holo-[acyl-carrier protein] synthase: acpS (C1N69_04235), acpS (C1N69_17035); enterobactin synthetase component D / holo-[acyl-carrier protein] synthase: C1N69_05795; 4'-phosphopantetheinyl transferase: C1N69_21570.
  Acyl-carrier protein <=> Pantetheine 4'-phosphate. Acyl-carrier protein + H2O <=> Pantetheine 4'-phosphate + Apo-[acyl-carrier protein] (R01623, EC 3.1.4.14). Catalysed by acyl carrier protein phosphodiesterase: C1N69_04780.
  Pantetheine 4'-phosphate <=> Dephospho-CoA. Dephospho-CoA + H2O <=> Pantetheine 4'-phosphate + AMP (R03036, EC 3.6.1.9). Catalysed by nucleoside triphosphate diphosphatase: C1N69_18305.
  Acetoacetyl-CoA <=> Acetoacetate. Succinyl-CoA + Acetoacetate <=> Succinate + Acetoacetyl-CoA (R00410, EC 2.8.3.5). Catalysed by 3-oxoacid CoA-transferase subunit A: C1N69_09385; 3-oxoacid CoA-transferase subunit B: C1N69_09380.
  Acetoacetyl-CoA <=> (S)-3-Hydroxybutanoyl-CoA. (S)-3-Hydroxybutanoyl-CoA + NADP+ <=> Acetoacetyl-CoA + NADPH + H+ (R01976, EC 1.1.1.157). Catalysed by 3-hydroxybutyryl-CoA dehydrogenase: paaC.
  (S)-3-Hydroxybutanoyl-CoA <=> (R)-3-Hydroxybutanoyl-CoA (R03276, EC 5.1.2.3). Catalysed by 3-hydroxyacyl-CoA dehydrogenase / enoyl-CoA hydratase / 3-hydroxybutyryl-CoA epimerase: fadJ; 3-hydroxyacyl-CoA dehydrogenase / enoyl-CoA hydratase / 3-hydroxybutyryl-CoA epimerase / enoyl-CoA isomerase: fadB.
  3-Oxopropanoate <=> beta-Alanine. beta-Alanine + 2-Oxoglutarate <=> 3-Oxopropanoate + L-Glutamate (R00908, EC 2.6.1.19). Catalysed by 4-aminobutyrate aminotransferase: C1N69_01375.
  Propanoyl-CoA <=> Propanoyl phosphate. Propanoyl-CoA + Orthophosphate <=> Propanoyl phosphate + CoA (R00921, EC 2.3.1.8). Catalysed by phosphate acetyltransferase: C1N69_15900.
  Propanoyl-CoA <=> 2-Methylacetoacetyl-CoA. Propanoyl-CoA + Acetyl-CoA <=> CoA + 2-Methylacetoacetyl-CoA (R00927, EC 2.3.1.16). Catalysed by acetyl-CoA acyltransferase: fadI, fadA.
  2,5-Dichloro-4-oxohex-2-enedioate <=> 2,5-Dichloro-carboxymethylenebut-2-en-4-olide. 2,5-Dichloro-carboxymethylenebut-2-en-4-olide + H2O <=> 2,5-Dichloro-4-oxohex-2-enedioate (R06835, EC 3.1.1.45). Catalysed by carboxymethylenebutenolidase: C1N69_22020.
  Fumarate <=> L-Aspartate. L-Aspartate <=> Fumarate + Ammonia (R00490, EC 4.3.1.1). Catalysed by aspartate ammonia-lyase: aspA (C1N69_01885).
  L-Glutamate <=> L-Glutamine. L-Glutamine + H2O <=> L-Glutamate + Ammonia (R00256, EC 3.5.1.2, 6.3.5.5). Catalysed by glutaminase: C1N69_07880, C1N69_11180; carbamoyl-phosphate synthase large subunit: carB; carbamoyl-phosphate synthase small subunit: C1N69_03300.
  2-Oxoglutaramate <=> 2-Oxoglutarate. 2-Oxoglutaramate + H2O <=> 2-Oxoglutarate + Ammonia (R00269, EC 3.5.1.3). Catalysed by omega-amidase: C1N69_04370.
  L-Glutamate <=> D-Glutamate (R00260, EC 5.1.1.3). Catalysed by glutamate racemase: C1N69_22370.
  2-Oxoglutarate <=> L-Glutamate. 2 L-Glutamate + NADP+ <=> L-Glutamine + 2-Oxoglutarate + NADPH + H+ (R00114, EC 1.4.1.13). Catalysed by glutamate synthase (NADPH) large chain: C1N69_20535; glutamate synthase (NADPH) small chain: C1N69_20540.
  L-Glutamate <=> (S)-1-Pyrroline-5-carboxylate. (S)-1-Pyrroline-5-carboxylate + NAD+ + 2 H2O <=> L-Glutamate + NADH + H+ (R00707, EC 1.2.1.88). Catalysed by RHH-type transcriptional regulator, proline utilization regulon repressor / proline dehydrogenase / delta 1-pyrroline-5-carboxylate dehydrogenase: putA.
  2-Hydroxy-3-oxopropanoate <=> 2-Dehydro-3-deoxy-D-glucarate. 2-Hydroxy-3-oxopropanoate + Pyruvate <=> 2-Dehydro-3-deoxy-D-glucarate (R03277, EC 4.1.2.20). Catalysed by 2-dehydro-3-deoxyglucarate aldolase: C1N69_20075.
  Glyoxylate <=> Glycolate. Glycolate + NADP+ <=> Glyoxylate + NADPH + H+ (R00465, EC 1.1.1.79). Catalysed by glyoxylate/hydroxypyruvate/2-ketogluconate reductase: C1N69_00885; glyoxylate/hydroxypyruvate reductase: C1N69_08410.
  (4R)-4-Hydroxy-2-oxoglutarate <=> L-erythro-4-Hydroxyglutamate. L-erythro-4-Hydroxyglutamate + 2-Oxoglutarate <=> (4R)-4-Hydroxy-2-oxoglutarate + L-Glutamate (R05052, EC 2.6.1.1). Catalysed by aspartate aminotransferase: C1N69_07595.
  L-erythro-4-Hydroxyglutamate <=> L-1-Pyrroline-3-hydroxy-5-carboxylate. L-1-Pyrroline-3-hydroxy-5-carboxylate + NAD+ + 2 H2O <=> L-erythro-4-Hydroxyglutamate + NADH + H+ (R04444, EC 1.2.1.88). Catalysed by RHH-type transcriptional regulator, proline utilization regulon repressor / proline dehydrogenase / delta 1-pyrroline-5-carboxylate dehydrogenase: putA.
  L-erythro-4-Hydroxyglutamate <=> L-1-Pyrroline-3-hydroxy-5-carboxylate. L-1-Pyrroline-3-hydroxy-5-carboxylate + NADP+ + 2 H2O <=> L-erythro-4-Hydroxyglutamate + NADPH + H+ (R04445, EC 1.2.1.88). Catalysed by RHH-type transcriptional regulator, proline utilization regulon repressor / proline dehydrogenase / delta 1-pyrroline-5-carboxylate dehydrogenase: putA.
  L-erythro-4-Hydroxyglutamate <=> L-4-Hydroxyglutamate semialdehyde. L-erythro-4-Hydroxyglutamate + NADH + H+ <=> L-4-Hydroxyglutamate semialdehyde + NAD+ + H2O (R05051, EC 1.2.1.88). Catalysed by RHH-type transcriptional regulator, proline utilization regulon repressor / proline dehydrogenase / delta 1-pyrroline-5-carboxylate dehydrogenase: putA.
  Pyridoxine <=> Pyridoxine phosphate. ATP + Pyridoxine <=> ADP + Pyridoxine phosphate (R01909, EC 2.7.1.35). Catalysed by pyridoxine kinase: C1N69_09865, pdxK (C1N69_16375).
  Pyridoxine <=> Pyridoxine phosphate. Pyridoxine + Orthophosphate <=> Pyridoxine phosphate + H2O (R01911, EC 3.1.3.74). Catalysed by sugar-phosphatase / pyridoxal phosphatase: C1N69_22045.
  Glycine <=> L-2-Amino-3-oxobutanoic acid. Acetyl-CoA + Glycine <=> CoA + L-2-Amino-3-oxobutanoic acid (R00371, EC 2.3.1.29). Catalysed by glycine C-acetyltransferase: kbl (C1N69_00580).
  Glycine <=> L-Threonine. L-Threonine <=> Glycine + Acetaldehyde (R00751, EC 4.1.2.48). Catalysed by threonine aldolase: C1N69_07305.
  L-Threonine <=> L-2-Amino-3-oxobutanoic acid. L-Threonine + NAD+ <=> L-2-Amino-3-oxobutanoic acid + NADH + H+ (R01465, EC 1.1.1.103). Catalysed by threonine 3-dehydrogenase: C1N69_00585.
  Ammonia <=> Hydroxylamine. Ammonia + NAD+ + H2O <=> Hydroxylamine + NADH + H+ (R00143, EC 1.7.99.1). Catalysed by hydroxylamine reductase: C1N69_07325.
  Ammonia <=> Carbamoyl phosphate. ATP + Ammonia + HCO3- <=> ADP + Carbamoyl phosphate + H2O (R00150, EC 2.7.2.2). Catalysed by carbamate kinase: arcC (C1N69_02545), C1N69_17700.
  Carbamoyl phosphate + Oxamate <=> Oxalureate. Carbamoyl phosphate + Oxamate <=> Orthophosphate + Oxalureate (R02937, EC 2.1.3.5). Catalysed by oxamate carbamoyltransferase: C1N69_08105.
  Pyruvate <=> (S)-Lactate. (S)-Lactate + 2 Ferricytochrome c <=> Pyruvate + 2 Ferrocytochrome c + 2 H+ (R00196, EC 1.1.2.3). Catalysed by L-lactate dehydrogenase (cytochrome): C1N69_00645.
  Acetate <=> Acetyl adenylate. ATP + Acetate <=> Diphosphate + Acetyl adenylate (R00316, EC 6.2.1.1). Catalysed by acetyl-CoA synthetase: acs.
  Acetyl adenylate <=> Acetyl-CoA. Acetyl adenylate + CoA <=> AMP + Acetyl-CoA (R00236, EC 6.2.1.1). Catalysed by acetyl-CoA synthetase: acs.
  Acetaldehyde <=> Acetate. Acetaldehyde + NAD+ + H2O <=> Acetate + NADH + H+ (R00710, EC 1.2.1.3). Catalysed by aldehyde dehydrogenase (NAD+): C1N69_02760.
  Acetaldehyde <=> Acetate. Acetaldehyde + NADP+ + H2O <=> Acetate + NADPH + H+ (R00711, EC 1.2.1.-). Catalysed by aldehyde dehydrogenase: C1N69_00710.
  Methylphosphonate <=> alpha-D-Ribose 1-methylphosphonate 5-triphosphate. ATP + Methylphosphonate <=> alpha-D-Ribose 1-methylphosphonate 5-triphosphate + Adenine (R10185, EC 2.7.8.37). Catalysed by alpha-D-ribose 1-methylphosphonate 5-triphosphate synthase subunit PhnL: phnL (C1N69_01750); alpha-D-ribose 1-methylphosphonate 5-triphosphate synthase subunit PhnI: C1N69_01765; alpha-D-ribose 1-methylphosphonate 5-triphosphate synthase subunit PhnH: C1N69_01770; alpha-D-ribose 1-methylphosphonate 5-triphosphate synthase subunit PhnG: phnG (C1N69_01775).
  alpha-D-Ribose 1-methylphosphonate 5-triphosphate <=> alpha-D-Ribose 1-methylphosphonate 5-phosphate. alpha-D-Ribose 1-methylphosphonate 5-triphosphate + H2O <=> alpha-D-Ribose 1-methylphosphonate 5-phosphate + Diphosphate (R10186, EC 3.6.1.63). Catalysed by alpha-D-ribose 1-methylphosphonate 5-triphosphate diphosphatase: C1N69_01745.
  alpha-D-Ribose 1-methylphosphonate 5-phosphate <=> alpha-D-Ribose 1,2-cyclic phosphate 5-phosphate. alpha-D-Ribose 1-methylphosphonate 5-phosphate + S-Adenosyl-L-methionine + Reduced acceptor <=> alpha-D-Ribose 1,2-cyclic phosphate 5-phosphate + Methane + L-Methionine + 5'-Deoxyadenosine + Acceptor (R10204, EC 4.7.1.1). Catalysed by alpha-D-ribose 1-methylphosphonate 5-phosphate C-P lyase: C1N69_01760.
  alpha-D-Ribose 1,2-cyclic phosphate 5-phosphate <=> D-Ribose 1,5-bisphosphate. alpha-D-Ribose 1,2-cyclic phosphate 5-phosphate + H2O <=> D-Ribose 1,5-bisphosphate (R10205, EC 3.1.4.55). Catalysed by phosphoribosyl 1,2-cyclic phosphate phosphodiesterase: C1N69_01730.
  D-Ribose 1,5-bisphosphate <=> 5-Phospho-alpha-D-ribose 1-diphosphate. D-Ribose 1,5-bisphosphate + ATP <=> 5-Phospho-alpha-D-ribose 1-diphosphate + ADP (R06836, EC 2.7.4.23). Catalysed by ribose 1,5-bisphosphokinase: C1N69_01740.
  Acetyl phosphate <=> Acetate. Acetyl phosphate + H2O <=> Acetate + Orthophosphate (R00317, EC 3.6.1.7). Catalysed by acylphosphatase: C1N69_07795.
  Pyruvate <=> Acetyl-CoA. Acetyl-CoA + Formate <=> CoA + Pyruvate (R00212, EC 2.3.1.54). Catalysed by formate C-acetyltransferase: pflB (C1N69_07470), pflB (C1N69_20040).
  Pyruvate <=> (R)-Lactate. (R)-Lactate + NAD+ <=> Pyruvate + NADH + H+ (R00704, EC 1.1.1.28). Catalysed by D-lactate dehydrogenase (quinone): C1N69_15325; D-lactate dehydrogenase: C1N69_10470.
  Pyruvate <=> L-Cysteine. L-Cysteine + H2O <=> Hydrogen sulfide + Pyruvate + Ammonia (R00782, EC 4.4.1.1, 4.4.1.13, 4.4.1.28). Catalysed by cystathionine gamma-lyase: C1N69_09615; cysteine-S-conjugate beta-lyase: C1N69_19295; cysteine-S-conjugate beta-lyase: C1N69_09940; L-cysteine desulfidase: C1N69_05000.
  L-Cystine <=> Thiocysteine. L-Cystine + H2O <=> Pyruvate + Ammonia + Thiocysteine (R02408, EC 4.4.1.1, 4.4.1.13). Catalysed by cystathionine gamma-lyase: C1N69_09615; cysteine-S-conjugate beta-lyase: C1N69_19295; cysteine-S-conjugate beta-lyase: C1N69_09940.
  L-Cysteate <=> 3-Sulfopyruvate. L-Cysteate + 2-Oxoglutarate <=> 3-Sulfopyruvate + L-Glutamate (R02433, EC 2.6.1.1). Catalysed by aspartate aminotransferase: C1N69_07595.
  D-Alanine <=> D-Alanyl-D-alanine. ATP + 2 D-Alanine <=> ADP + Orthophosphate + D-Alanyl-D-alanine (R01150, EC 6.3.2.4). Catalysed by D-alanine-D-alanine ligase: ddl (C1N69_03550), C1N69_04655.
  D-Alanine <=> O-D-Alanyl-poly(ribitol phosphate). ATP + D-Alanine + Poly(ribitol phosphate) <=> AMP + Diphosphate + O-D-Alanyl-poly(ribitol phosphate) (R02718, EC 6.1.1.13). Catalysed by D-alanine--poly(phosphoribitol) ligase subunit 1: C1N69_07845; D-alanine--poly(phosphoribitol) ligase subunit 2: C1N69_07840.
  Pyruvate <=> Mercaptopyruvate. Mercaptopyruvate + Thioredoxin <=> Hydrogen sulfide + Pyruvate + Thioredoxin disulfide (R03105, EC 2.8.1.2). Catalysed by thiosulfate/3-mercaptopyruvate sulfurtransferase: C1N69_16865.
  L-Cysteine <=> D-Cysteine (R00903, EC 5.1.1.10). Catalysed by amino-acid racemase: C1N69_18595.
  D-Cysteine <=> Pyruvate. D-Cysteine + H2O <=> Hydrogen sulfide + Ammonia + Pyruvate (R01874, EC 4.4.1.15). Catalysed by D-cysteine desulfhydrase: C1N69_14135.
  Pyruvate <=> Acetate. Pyruvate + Ubiquinone + H2O <=> Acetate + Ubiquinol + CO2 (R03145, EC 1.2.5.1). Catalysed by pyruvate dehydrogenase (quinone): C1N69_07310.
  3-Sulfinylpyruvate <=> 3-Sulfino-L-alanine. 3-Sulfino-L-alanine + 2-Oxoglutarate <=> 3-Sulfinylpyruvate + L-Glutamate (R02619, EC 2.6.1.1). Catalysed by aspartate aminotransferase: C1N69_07595.
  L-Cysteine + [Enzyme]-cysteine <=> [Enzyme]-S-sulfanylcysteine. [Enzyme]-cysteine + L-Cysteine <=> [Enzyme]-S-sulfanylcysteine + L-Alanine (R07460, EC 2.8.1.7). Catalysed by cysteine desulfurase: dndA (C1N69_02625), C1N69_16915.
  Pyruvate <=> (R)-Lactate. (R)-Lactate + Quinone <=> Pyruvate + Hydroquinone (R11591, EC 1.1.5.12). Catalysed by D-lactate dehydrogenase (quinone): C1N69_15325.
  Mercaptopyruvate <=> L-Cysteine. L-Cysteine + 2-Oxoglutarate <=> Mercaptopyruvate + Glutamate (R00896, EC 2.6.1.1). Catalysed by aspartate aminotransferase: C1N69_07595.
  Methylglyoxal <=> Hydroxyacetone. Methylglyoxal + NADPH + H+ <=> Hydroxyacetone + NADP+ (R02528, EC 1.1.1.-). Catalysed by NADP-dependent alcohol dehydrogenase: C1N69_19310.
  Phosphoenolpyruvate <=> Pyruvate. Nucleoside triphosphate + Pyruvate <=> NDP + Phosphoenolpyruvate (R02320, EC 2.7.1.40). Catalysed by pyruvate kinase: C1N69_09610, pyk.
  Oxaloacetate <=> L-Aspartate. L-Aspartate + H2O + Oxygen <=> Oxaloacetate + Ammonia + Hydrogen peroxide (R00357, EC 1.4.3.16). Catalysed by L-aspartate oxidase: C1N69_17095.
  L-Threonine <=> L-Threonine O-3-phosphate. L-Threonine + ATP <=> L-Threonine O-3-phosphate + ADP (R06531, EC 2.7.1.177). Catalysed by L-threonine kinase: C1N69_07935.
  L-Threonine O-3-phosphate <=> D-1-Aminopropan-2-ol O-phosphate. L-Threonine O-3-phosphate <=> D-1-Aminopropan-2-ol O-phosphate + CO2 (R06530, EC 4.1.1.81). Catalysed by threonine-phosphate decarboxylase: C1N69_07925.
  2-Oxoglutarate <=> Succinyl-CoA. 2-Oxoglutarate + CoA + NAD+ <=> Succinyl-CoA + CO2 + NADH + H+ (R08549, EC 1.2.1.105). Catalysed by 2-oxoglutarate dehydrogenase E1 component: C1N69_06410; dihydrolipoyl dehydrogenase: lpdA; 2-oxoglutarate dehydrogenase E2 component (dihydrolipoamide succinyltransferase): C1N69_06415.
  D-Glutamate <=> D-Glutamine. D-Glutamine + H2O <=> D-Glutamate + Ammonia (R01579, EC 3.5.1.2). Catalysed by glutaminase: C1N69_07880, C1N69_11180.
  L-Glutamine <=> D-Glutamine (R00579, EC 5.1.1.10). Catalysed by amino-acid racemase: C1N69_18595.
  Succinate semialdehyde <=> 2,4-Dihydroxyhept-2-enedioate. Succinate semialdehyde + Pyruvate <=> 2,4-Dihydroxyhept-2-enedioate (R01647, EC 4.1.2.52). Catalysed by 4-hydroxy-2-oxoheptanedioate aldolase: hpaI (C1N69_02875).
  2-Methylprop-2-enoyl-CoA <=> (S)-3-Hydroxyisobutyryl-CoA. 2-Methylprop-2-enoyl-CoA + H2O <=> (S)-3-Hydroxyisobutyryl-CoA (R04224, EC 4.2.1.17). Catalysed by enoyl-CoA hydratase: C1N69_10545; 3-hydroxyacyl-CoA dehydrogenase / enoyl-CoA hydratase / 3-hydroxybutyryl-CoA epimerase: fadJ; 3-hydroxyacyl-CoA dehydrogenase / enoyl-CoA hydratase / 3-hydroxybutyryl-CoA epimerase / enoyl-CoA isomerase: fadB.
  (S)-Methylmalonate semialdehyde <=> Propanoyl-CoA. (S)-Methylmalonate semialdehyde + CoA + NAD+ <=> Propanoyl-CoA + CO2 + NADH + H+ (R00935, EC 1.2.1.27). Catalysed by malonate-semialdehyde dehydrogenase (acetylating) / methylmalonate-semialdehyde dehydrogenase: mmsA.
  (S)-Methylmalonate semialdehyde <=> Methylmalonate. (S)-Methylmalonate semialdehyde + NAD+ + H2O <=> Methylmalonate + NADH + H+ (R03869, EC 1.2.1.3). Catalysed by aldehyde dehydrogenase (NAD+): C1N69_02760.
  (9Z,12Z,15Z)-Octadecatrienoic acid <=> Phosphatidylcholine. Phosphatidylcholine + H2O <=> 1-Acyl-sn-glycero-3-phosphocholine + (9Z,12Z,15Z)-Octadecatrienoic acid (R07859, EC 3.1.1.4). Catalysed by phospholipase A1/A2: C1N69_22070.
  (9Z,12Z,15Z)-Octadecatrienoic acid <=> Phosphatidylcholine. Phosphatidylcholine + H2O <=> 2-Acyl-sn-glycero-3-phosphocholine + (9Z,12Z,15Z)-Octadecatrienoic acid (R07860, EC 3.1.1.32). Catalysed by phospholipase A1/A2: C1N69_22070.
  D-Phenylalanine <=> Phenylpyruvate. D-Phenylalanine + H2O + Quinone <=> Phenylpyruvate + Ammonia + Hydroquinone (R01374, EC 1.4.5.1). Catalysed by D-amino-acid dehydrogenase: C1N69_13440.
  Phenylacetic acid <=> Phenylacetaldehyde. Phenylacetaldehyde + NAD+ + H2O <=> Phenylacetic acid + NADH + H+ (R02536, EC 1.2.1.39). Catalysed by phenylacetaldehyde dehydrogenase: C1N69_10495.
  L-Phenylalanine <=> N-Acetyl-L-phenylalanine. Acetyl-CoA + L-Phenylalanine <=> CoA + N-Acetyl-L-phenylalanine (R00693, EC 2.3.1.53). Catalysed by L-phenylalanine/L-methionine N-acetyltransferase: C1N69_01455.
  L-Phenylalanine <=> 2-Phenylacetamide. L-Phenylalanine + Oxygen <=> 2-Phenylacetamide + CO2 (R00698, EC 1.11.1.21). Catalysed by catalase-peroxidase: katG (C1N69_22445).
  4-Hydroxyphenylacetaldehyde <=> 4-Hydroxyphenylacetate. 4-Hydroxyphenylacetaldehyde + NAD+ + H2O <=> 4-Hydroxyphenylacetate + NADH + H+ (R02695, EC 1.2.1.39). Catalysed by phenylacetaldehyde dehydrogenase: C1N69_10495.
  4-Hydroxyphenylacetate <=> 3,4-Dihydroxyphenylacetate. 4-Hydroxyphenylacetate + Oxygen + NADH + H+ <=> 3,4-Dihydroxyphenylacetate + NAD+ + H2O (R02698, EC 1.14.14.9). Catalysed by 4-hydroxyphenylacetate 3-monooxygenase: hpaB (C1N69_02860); flavin reductase (NADH): hpaC.
  Mandelonitrile <=> Prunasin. Prunasin + H2O <=> Mandelonitrile + D-Glucose (R02558, EC 3.2.1.21). Catalysed by beta-glucosidase: C1N69_15320.
  Prunasin <=> Amygdalin. Prunasin + D-Glucose <=> Amygdalin + H2O (R02985, EC 3.2.1.21). Catalysed by beta-glucosidase: C1N69_15320.
  Quercetin <=> Isoquercitrin. Isoquercitrin + H2O <=> Quercetin + beta-D-Glucose (R13065, EC 3.2.1.21). Catalysed by beta-glucosidase: C1N69_15320.
  4-Coumaryl alcohol <=> p-Hydroxyphenyl lignin (R04007, EC 1.11.1.21). Catalysed by catalase-peroxidase: katG.
  Coniferyl alcohol <=> Guaiacyl lignin (R02596, EC 1.11.1.21). Catalysed by catalase-peroxidase: katG.
  Sinapyl alcohol <=> Syringyl lignin (R03919, EC 1.11.1.21). Catalysed by catalase-peroxidase: katG.
  Itaconate <=> Itaconyl-CoA. ATP + Itaconate + CoA <=> ADP + Orthophosphate + Itaconyl-CoA (R02404, EC 6.2.1.5). Catalysed by succinyl-CoA synthetase alpha subunit: C1N69_06425; succinyl-CoA synthetase beta subunit: C1N69_06420.
  Glycerone phosphate <=> Methylglyoxal. Glycerone phosphate <=> Methylglyoxal + Orthophosphate (R01016, EC 4.2.3.3). Catalysed by methylglyoxal synthase: mgsA (C1N69_07750).
  2-Deoxy-5-keto-D-gluconic acid 6-phosphate <=> 2-Deoxy-5-keto-D-gluconic acid. 2-Deoxy-5-keto-D-gluconic acid + ATP <=> 2-Deoxy-5-keto-D-gluconic acid 6-phosphate + ADP (R05661, EC 2.7.1.92). Catalysed by 5-dehydro-2-deoxygluconokinase: iolC (C1N69_16670).
  D-Ribulose 5-phosphate <=> D-Ribulose. ATP + D-Ribulose <=> ADP + D-Ribulose 5-phosphate (R01526, EC 2.7.1.16). Catalysed by L-ribulokinase: araB (C1N69_03400).
  GTP <=> GMP. GTP + H2O <=> GMP + Diphosphate (R00426, EC 3.6.1.9). Catalysed by nucleoside triphosphate diphosphatase: C1N69_18305.
  GTP <=> Guanosine 3'-diphosphate 5'-triphosphate. ATP + GTP <=> AMP + Guanosine 3'-diphosphate 5'-triphosphate (R00429, EC 2.7.6.5). Catalysed by GTP pyrophosphokinase: C1N69_18310; GTP diphosphokinase / guanosine-3',5'-bis(diphosphate) 3'-diphosphatase: C1N69_00395.
  Guanosine 3'-diphosphate 5'-triphosphate <=> Guanosine 3',5'-bis(diphosphate). Guanosine 3'-diphosphate 5'-triphosphate + H2O <=> Guanosine 3',5'-bis(diphosphate) + Orthophosphate (R03409, EC 3.6.1.11, 3.6.1.40). Catalysed by exopolyphosphatase / guanosine-5'-triphosphate,3'-diphosphate pyrophosphatase: C1N69_16615, C1N69_22255.
  Guanosine 3',5'-bis(diphosphate) <=> GDP. Guanosine 3',5'-bis(diphosphate) + H2O <=> GDP + Diphosphate (R00336, EC 3.1.7.2). Catalysed by GTP diphosphokinase / guanosine-3',5'-bis(diphosphate) 3'-diphosphatase: C1N69_00395.
  GDP <=> GTP. GTP + Pyruvate <=> GDP + Phosphoenolpyruvate (R00430, EC 2.7.1.40). Catalysed by pyruvate kinase: C1N69_09610, pyk.
  GTP <=> 3',5'-Cyclic GMP. GTP <=> 3',5'-Cyclic GMP + Diphosphate (R00434, EC 4.6.1.1). Catalysed by adenylate cyclase, class 1: C1N69_22130.
  GMP <=> Guanosine. ATP + Guanosine <=> ADP + GMP (R01228, EC 2.7.1.73). Catalysed by inosine kinase: C1N69_05220.
  Guanine <=> GMP. GMP + Diphosphate <=> Guanine + 5-Phospho-alpha-D-ribose 1-diphosphate (R01229, EC 2.4.2.22, 2.4.2.8). Catalysed by hypoxanthine phosphoribosyltransferase: C1N69_03735; xanthine phosphoribosyltransferase: C1N69_04440.
  Xanthine <=> Xanthosine 5'-phosphate. Xanthosine 5'-phosphate + Diphosphate <=> Xanthine + 5-Phospho-alpha-D-ribose 1-diphosphate (R02142, EC 2.4.2.22, 2.4.2.8). Catalysed by hypoxanthine phosphoribosyltransferase: C1N69_03735; xanthine phosphoribosyltransferase: C1N69_04440.
  Xanthosine 5'-phosphate <=> Xanthosine. Xanthosine 5'-phosphate + H2O <=> Xanthosine + Orthophosphate (R02719, EC 3.1.3.5). Catalysed by 5'-nucleotidase: C1N69_06225; 5'/3'-nucleotidase: C1N69_18190; 5'-nucleotidase / UDP-sugar diphosphatase: ushA.
  Xanthosine <=> Xanthine. Xanthosine + Orthophosphate <=> Xanthine + alpha-D-Ribose 1-phosphate (R02297, EC 2.4.2.1). Catalysed by purine-nucleoside phosphorylase: deoD; purine/pyrimidine-nucleoside phosphorylase: C1N69_04715.
  dGTP <=> dGMP. dGTP + H2O <=> dGMP + Diphosphate (R01855, EC 3.6.1.-). Catalysed by XTP/dITP diphosphohydrolase: C1N69_19005.
  dGTP <=> Deoxyguanosine. dGTP + H2O <=> Deoxyguanosine + Triphosphate (R01856, EC 3.1.5.1). Catalysed by dGTPase: C1N69_03905.
  Deoxyguanosine <=> dGMP. dGMP + H2O <=> Deoxyguanosine + Orthophosphate (R01968, EC 3.1.3.5, 3.1.3.89). Catalysed by 5'-nucleotidase: C1N69_06225; 5'/3'-nucleotidase: C1N69_18190; 5'-deoxynucleotidase: C1N69_15870; 5'-nucleotidase / UDP-sugar diphosphatase: ushA.
  Deoxyguanosine <=> Guanine. Deoxyguanosine + Orthophosphate <=> Guanine + 2-Deoxy-D-ribose 1-phosphate (R01969, EC 2.4.2.1). Catalysed by purine-nucleoside phosphorylase: deoD.
  GTP <=> dGTP. GTP + Formate <=> dGTP + CO2 + H2O (R11633, EC 1.1.98.6). Catalysed by ribonucleoside-triphosphate reductase (formate): C1N69_02480.
  Dihydrofolate <=> Folate. Dihydrofolate + NAD+ <=> Folate + NADH + H+ (R02235, EC 1.5.1.3). Catalysed by dihydrofolate reductase: C1N69_03335.
  Folate <=> Tetrahydrofolate. Tetrahydrofolate + 2 NAD+ <=> Folate + 2 NADH + 2 H+ (R00937, EC 1.5.1.3). Catalysed by dihydrofolate reductase: C1N69_03335.
  Tetrahydrofolate <=> 10-Formyltetrahydrofolate. 10-Formyltetrahydrofolate + H2O <=> Formate + Tetrahydrofolate (R00944, EC 3.5.1.10). Catalysed by formyltetrahydrofolate deformylase: purU (C1N69_12725).
  Folinic acid <=> 5,10-Methenyltetrahydrofolate. ATP + Folinic acid + H+ <=> ADP + Orthophosphate + 5,10-Methenyltetrahydrofolate (R02301, EC 6.3.3.2). Catalysed by 5-formyltetrahydrofolate cyclo-ligase: C1N69_18855.
  Tetrahydrofolate <=> 10-Formyltetrahydrofolate. L-Methionyl-tRNA + 10-Formyltetrahydrofolate <=> Tetrahydrofolate + N-Formylmethionyl-tRNA (R03940, EC 2.1.2.9). Catalysed by methionyl-tRNA formyltransferase: C1N69_20885.
  Tetrahydrofolate <=> 5,10-Methenyltetrahydrofolate. 5'-Phosphoribosylglycinamide + 5,10-Methenyltetrahydrofolate + H2O <=> 5'-Phosphoribosyl-N-formylglycinamide + Tetrahydrofolate (R04326, EC 2.1.2.2). Catalysed by phosphoribosylglycinamide formyltransferase 1: C1N69_16605.
  Folate <=> Tetrahydrofolate. Tetrahydrofolate + 2 NADP+ <=> Folate + 2 NADPH + 2 H+ (R00940, EC 1.5.1.3). Catalysed by dihydrofolate reductase: C1N69_03335.

Name of this pathway: Metabolic pathways - Enterobacter sichuanensis
KEGG pathway esh01100
